fatty acid alpha-oxidation II in an organism or community that the file does not name
Subsystem of filtered-Reactions.tbl (DriesClose/Validation-PaRMMoSaHN), a genome-scale metabolic model of an organism or community that the file does not name. It holds 24 reactions and 1 gene.

1. 2,5-dioxopentanoate:NADP+ 5-oxidoreductase, EC 1.2.1.3, 1.1.1.70
   H2O + NADP + 2,5-Dioxopentanoate <=> 2 H+ + 2-Oxoglutarate + NADPH  (cytosol)
   Genes: KDHFCO_12640
   KEGG R00264; MetaNetX MNXR106443

2. Acetaldehyde:NAD+ oxidoreductase, EC 1.2.1.3, 1.1.1.70
   H2O + NAD + Acetaldehyde => 2 H+ + NADH + Acetate  (cytosol)
   Genes: KDHFCO_12640
   KEGG R00710; MetaNetX MNXR95749

3. 3-aminopropanal:NAD+ oxidoreductase, EC 1.2.1.3, 1.1.1.70
   2 H+ + NADH + beta-Alanine <=> H2O + NAD + 3-Aminopropanal  (cytosol)
   Genes: KDHFCO_12640
   KEGG R00904; MetaNetX MNXR95748

4. D-Glyceraldehyde:NAD+ oxidoreductase, EC 1.2.1.3, 1.1.1.70
   H2O + NAD + D-Glyceraldehyde => 2 H+ + NADH + Glycerate  (cytosol)
   Genes: KDHFCO_12640
   KEGG R01752; MetaNetX MNXR100310

5. 4-Aminobutyraldehyde:NAD+ oxidoreductase, EC 1.2.1.3, 1.1.1.70
   H2O + NADP + 4-Aminobutanal => 2 H+ + NADPH + GABA  (cytosol)
   Genes: KDHFCO_12640
   KEGG R01986; MetaNetX MNXR94991

6. 4-aminobutanal:NAD+ 1-oxidoreductase, EC 1.2.1.3, 1.1.1.70
   H2O + NAD + 4-Aminobutanal => 2 H+ + NADH + GABA  (cytosol)
   Genes: KDHFCO_12640
   KEGG R02549; MetaNetX MNXR95191

7. Indole-3-acetaldehyde:NAD+ oxidoreductase, EC 1.2.1.3, 1.1.1.70
   H2O + NAD + Indoleacetaldehyde <=> 2 H+ + NADH + Indoleacetate  (cytosol)
   Genes: KDHFCO_12640
   KEGG R02678; MetaNetX MNXR95744

8. 2-Propyn-1-al:NAD+ oxidoreductase, EC 1.2.1.3, 1.1.1.70
   H2O + NAD + 2-Propyn-1-al <=> 2 H+ + NADH + Propynoate  (cytosol)
   Genes: KDHFCO_12640
   KEGG R02940; MetaNetX MNXR107839

9. D-Glucuronolactone:NAD+ oxidoreductase, EC 1.2.1.3, 1.1.1.70
   2 H2O + NAD + Glucurone => 3 H+ + NADH + D-Glucarate  (cytosol)
   Genes: KDHFCO_12640
   KEGG R02957; MetaNetX MNXR95753

10. 4-Trimethylammoniobutanal:NAD+ 1-oxidoreductase, EC 1.2.1.3, 1.1.1.70
   H2O + NAD + 4-Trimethylammoniobutanal <=> 2 H+ + NADH + gamma-butyrobetaine  (cytosol)
   Genes: KDHFCO_12640
   KEGG R03283; MetaNetX MNXR108074

11. 3,4-Dihydroxyphenylacetaldehyde:NAD+ oxidoreductase, EC 1.2.1.3, 1.1.1.70
   H2O + NAD + Protocatechuatealdehyde <=> 2 H+ + NADH + Homoprotocatechuate  (cytosol)
   Genes: KDHFCO_12640
   KEGG R03300; MetaNetX MNXR94831

12. (S)-Methylmalonate semialdehyde:NAD+ oxidoreductase, EC 1.2.1.3, 1.1.1.70
   H2O + NAD + 3-Oxo-2-methylpropanoate <=> 2 H+ + NADH + Methylmalonate  (cytosol)
   Genes: KDHFCO_12640

13. Imidazole acetaldehyde:NAD+ oxidoreductase, EC 1.2.1.3, 1.1.1.70
   H2O + NAD + Imidazole acetaldehyde <=> 2 H+ + NADH + 4-Imidazoleacetate  (cytosol)
   Genes: KDHFCO_12640
   KEGG R04065; MetaNetX MNXR95745

14. 3alpha,7alpha-Dihydroxy-5beta-cholestan-26-al:NAD+ oxidoreductase, EC 1.2.1.3, 1.1.1.70
   H2O + NAD + 3alpha,7alpha-Dihydroxy-5beta-cholestan-26-al <=> 2 H+ + NADH + 3alpha,7alpha-Dihydroxy-5beta-cholestanate  (cytosol)
   Genes: KDHFCO_12640
   KEGG R04506; MetaNetX MNXR108934

15. 3,4-Dihydroxymandelaldehyde:NAD+ oxidoreductase, EC 1.2.1.3, 1.1.1.70
   H2O + NAD + 3,4-Dihydroxymandelaldehyde <=> 2 H+ + NADH + Dihydroxymandelic acid  (cytosol)
   Genes: KDHFCO_12640
   KEGG R04882; MetaNetX MNXR109188

16. 3-Methoxy-4-hydroxyphenylglycolaldehyde:NAD+ oxidoreductase, EC 1.2.1.3, 1.1.1.70
   H2O + NAD + 3-Methoxy-4-hydroxyphenylglycolaldehyde <=> 2 H+ + NADH + Vanillylmandelic acid  (cytosol)
   Genes: KDHFCO_12640
   KEGG R04891; MetaNetX MNXR109196

17. 5-Hydroxyindoleacetaldehyde:NAD+ oxidoreductase, EC 1.2.1.3, 1.1.1.70
   H2O + NAD + 5-Hydroxyindoleacetaldehyde <=> 2 H+ + NADH + 5-Hydroxyindoleacetate  (cytosol)
   Genes: KDHFCO_12640
   KEGG R04903; MetaNetX MNXR109205

18. N4-Acetylaminobutanal:NAD+ oxidoreductase, EC 1.2.1.3, 1.1.1.70
   H2O + NAD + N4-Acetylaminobutanal <=> 2 H+ + NADH + 4-Acetamidobutanoate  (cytosol)
   Genes: KDHFCO_12640
   KEGG R05050; MetaNetX MNXR101805

19. Chloroacetaldehyde:NAD+ oxidoreductase, EC 1.2.1.3, 1.1.1.70
   H2O + NAD + 2-Chloroethanal <=> 2 H+ + NADH + Chloroacetic acid  (cytosol)
   Genes: KDHFCO_12640
   KEGG R05286; MetaNetX MNXR109457

20. Aldehyde:NAD+ oxidoreductase, EC 1.2.1.3, 1.1.1.70
   H2O + NAD + Perillaldehyde <=> 2 H+ + NADH + Perillic acid  (cytosol)
   Genes: KDHFCO_12640
   KEGG R06366; MetaNetX MNXR110183

21. 1-octanal dehydrogenase (NAD+), EC 1.2.1.3, 1.1.1.70
   H2O + NAD + octanal <=> 2 H+ + NADH + octanoate  (cytosol)
   Genes: KDHFCO_12640
   MetaNetX MNXR95760

22. aldehyde dehydrogenase, putative / antiquitin, putative, EC 1.2.1.3, 1.1.1.70
   H2O + NADP + Acetaldehyde => 2 H+ + NADPH + Acetate  (cytosol)
   Genes: KDHFCO_12640

23. 3-Butyn-1-al:NAD+ oxidoreductase, EC 1.2.1.3, 1.1.1.70
   H2O + NAD + 3-Butyn-1-al <=> 2 H+ + NADH + 3-Butynoate  (cytosol)
   Genes: KDHFCO_12640

24. ALDEHYDE DEHYDROGENASE, EC 1.2.1.3, 1.1.1.70
   H2O + NAD + 2-Oxopropanal => 2 H+ + Pyruvate + NADH  (cytosol)
   Genes: KDHFCO_12640